One subsystem of EMBL GEMs endosymbiont of unidentified scaly snail isolate Monju, a genome-scale metabolic model of endosymbiont of unidentified scaly snail isolate Monju: 80 reactions and 45 genes.
The model file names no subsystems; reactions are grouped by the subsystem or pathway that their identifiers have in BiGG, VMH, KEGG or MetaCyc, so a group may be only a fragment of its pathway.

1. Adenylate kinase, EC 2.7.4.3
   AMP + ATP ⇌ 2 ADP  (cytosol)
   Genes: WP_043108022.1 or WP_043108025.1

2. Adentylate kinase (GTP), EC 2.7.4.4
   AMP + GTP ⇌ ADP + GDP  (cytosol)
   Genes: WP_043108022.1 or WP_043108025.1

3. Adenylate cyclase, EC 4.6.1.1
   ATP → CAMP + Diphosphate  (cytosol)
   Genes: WP_043106808.1

4. 3',5'-cyclic-nucleotide phosphodiesterase, EC 3.1.4.53
   CAMP + H2O → AMP + H+  (cytosol)
   Genes: WP_043108594.1 or WP_081999801.1

5. Ap4A synthetase, EC 2.7.7
   2 ATP + H+ → P1,P4-Bis(5'-adenosyl) tetraphosphate + Diphosphate  (cytosol)
   Genes: WP_043108060.1

6. Ap4A hydrolase, EC 3.6.1.41
   P1,P4-Bis(5'-adenosyl) tetraphosphate + H2O → 2 ADP + 2 H+  (cytosol)
   Genes: WP_043107045.1

7. ATP amine hydrolysis (spontaneous), EC 3.5.4.18
   ATP + H+ + H2O → ITP + Ammonium  (cytosol)
   Genes: none (spontaneous)

8. Adentylate kinase (ITP)
   AMP + ITP ⇌ ADP + IDP  (cytosol)
   Genes: WP_043108022.1 or WP_043108025.1

9. Nucleoside-triphosphatase (ITP), EC 3.6.1.5
   H2O + ITP → H+ + IDP + Phosphate  (cytosol)
   Genes: WP_043107533.1

10. Nucleoside triphosphate pyrophosphorylase (itp), EC 3.6.1.8
   H2O + ITP → H+ + IMP + Diphosphate  (cytosol)
   Genes: WP_043108661.1

11. 5'-nucleotidase (IMP), EC 3.1.3.5
   H2O + IMP → Inosine + Phosphate  (cytosol)
   Genes: WP_043107604.1 or WP_043107891.1

12. Insosine kinase, EC 2.7.1.73
   ATP + Inosine → ADP + H+ + IMP  (cytosol)

13. Cytosine deaminase, EC 3.5.4.1
   Cytosine + H+ + H2O → Ammonium + Uracil  (cytosol)
   Genes: WP_043108020.1

14. Deoxyuridine phosphorylase, EC 2.4.2.4
   Deoxyuridine + Phosphate ⇌ 2-Deoxy-D-ribose 1-phosphate + Uracil  (cytosol)
   Genes: WP_043107056.1

15. Purine-nucleoside phosphorylase (Deoxyadenosine), EC 2.4.2.1
   Deoxyadenosine + Phosphate ⇌ 2-Deoxy-D-ribose 1-phosphate + Adenine  (cytosol)

16. Purine-nucleoside phosphorylase (Deoxyinosine), EC 2.4.2.4
   Deoxyinosine + Phosphate ⇌ 2-Deoxy-D-ribose 1-phosphate + Hypoxanthine  (cytosol)

17. Thymidine phosphorylase, EC 2.4.2.4
   Phosphate + Thymidine ⇌ 2-Deoxy-D-ribose 1-phosphate + Thymine  (cytosol)
   Genes: WP_043107056.1

18. Purine-nucleoside phosphorylase (Adenosine), EC 2.4.2.1
   Adenosine + Phosphate ⇌ Adenine + Alpha-D-Ribose 1-phosphate  (cytosol)

19. Uracil phosphoribosyltransferase, EC 2.4.2.9
   5-Phospho-alpha-D-ribose 1-diphosphate + Uracil → Diphosphate + UMP  (cytosol)
   Genes: WP_043109663.1

20. 5'-nucleotidase (UMP), EC 3.1.3.5
   H2O + UMP → Phosphate + Uridine  (cytosol)
   Genes: WP_043107050.1 or WP_043107604.1 or WP_043107891.1

21. UMP kinase, EC 2.7.4.4
   ATP + UMP ⇌ ADP + UDP  (cytosol)
   Genes: WP_043107400.1 or WP_052199392.1

22. Cytidylate kinase (CMP), EC 2.7.4.25
   ATP + CMP ⇌ ADP + CDP  (cytosol)
   Genes: WP_052199392.1

23. Nucleoside-diphosphate kinase (ATP:CDP), EC 2.7.4.6
   ATP + CDP ⇌ ADP + CTP  (cytosol)
   Genes: WP_043107636.1 or WP_043108022.1

24. Nucleoside-triphosphatase (CTP), EC 3.6.1.5
   CTP + H2O → CDP + H+ + Phosphate  (cytosol)
   Genes: WP_043107533.1

25. Ribonucleoside-diphosphate reductase (CDP), EC 1.17.4.1
   CDP + Reduced thioredoxin → DCDP + H2O + Oxidized thioredoxin  (cytosol)
   Genes: WP_043106838.1 or WP_043107671.1 or WP_052199484.1 or (WP_043107295.1 and WP_043107296.1)

26. Cytidylate kinase (dCMP), EC 2.7.4.25
   ATP + DCMP ⇌ ADP + DCDP  (cytosol)
   Genes: WP_052199392.1

27. Nucleoside-diphosphate kinase (ATP:dCDP), EC 2.7.4.6
   ATP + DCDP ⇌ ADP + DCTP  (cytosol)
   Genes: WP_043107636.1 or WP_043108022.1

28. DCTP deaminase, EC 3.5.4.13
   DCTP + H+ + H2O → DUTP + Ammonium  (cytosol)
   Genes: WP_043107420.1

29. DUTP diphosphatase, EC 3.6.1.23
   DUTP + H2O → DUMP + H+ + Diphosphate  (cytosol)
   Genes: WP_043106989.1

30. 5'-nucleotidase (dUMP), EC 3.1.3.89
   DUMP + H2O → Deoxyuridine + Phosphate  (cytosol)
   Genes: WP_043107050.1 or WP_043107891.1

31. Deoxyuridine kinase (ATP:Deoxyuridine), EC 2.7.1.21
   ATP + Deoxyuridine → ADP + DUMP + H+  (cytosol)

32. Thymidylate synthase, EC 2.1.1.45
   DUMP + 5,10-Methylenetetrahydrofolate → 7,8-Dihydrofolate + DTMP  (cytosol)
   Genes: WP_043108766.1

33. DTMP kinase, EC 2.7.4.9
   ATP + DTMP ⇌ ADP + DTDP  (cytosol)
   Genes: WP_043107814.1

34. Nucleoside-diphosphate kinase (ATP:dTDP), EC 2.7.4.6
   ATP + DTDP ⇌ ADP + DTTP  (cytosol)
   Genes: WP_043107636.1 or WP_043108022.1

35. Nucleoside triphosphate pyrophosphorylase (dttp), EC 3.6.1.19
   DTTP + H2O → DTMP + H+ + Diphosphate  (cytosol)
   Genes: WP_043108294.1

36. 5'-nucleotidase (dTMP), EC 3.1.3.89
   DTMP + H2O → Phosphate + Thymidine  (cytosol)
   Genes: WP_043107050.1 or WP_043107891.1

37. Uridylate kinase (dUMP), EC 2.7.4.9
   ATP + DUMP ⇌ ADP + DUDP  (cytosol)
   Genes: WP_043107400.1

38. Nucleoside-diphosphate kinase (ATP:dUDP), EC 2.7.4.6
   ATP + DUDP ⇌ ADP + DUTP  (cytosol)
   Genes: WP_043107636.1 or WP_043108022.1

39. Nucleoside triphosphate pyrophosphorylase (dctp), EC 3.6.1.65
   DCTP + H2O → DCMP + H+ + Diphosphate  (cytosol)
   Genes: WP_043108294.1

40. 5'-nucleotidase (dCMP), EC 3.1.3.89
   DCMP + H2O → Deoxycytidine + Phosphate  (cytosol)
   Genes: WP_043107891.1

41. Nucleoside triphosphate pyrophosphorylase (ctp), EC 3.6.1.8
   CTP + H2O → CMP + H+ + Diphosphate  (cytosol)
   Genes: WP_043108294.1

42. Ribonucleoside triphosphate reductase  CTP, EC 1.17.4.2
   CTP + Reduced thioredoxin → DCTP + H2O + Oxidized thioredoxin  (cytosol)
   Genes: WP_043107054.1

43. Diguanylate cyclase
   2 GTP → 2 Diphosphate + Cyclic diguanosine monophosphate  (cytosol)
   Genes: WP_043107862.1 or WP_043108523.1 or WP_052199155.1 or WP_052199171.1 or WP_052199413.1 or WP_070104708.1 or WP_081999765.1 or WP_081999812.1 or WP_081999968.1

44. GTP amine hydrolysis (spontaneous)
   GTP + H+ + H2O → Ammonium + XTP  (cytosol)
   Genes: none (spontaneous)

45. Nucleoside triphosphate pyrophosphorylase (xtp), EC 3.6.1.66
   H2O + XTP → H+ + Diphosphate + Xanthosine 5'-phosphate  (cytosol)
   Genes: WP_043108661.1

46. 5'-nucleotidase (XMP), EC 3.1.3.5
   H2O + Xanthosine 5'-phosphate → Phosphate + Xanthosine  (cytosol)
   Genes: WP_043107604.1 or WP_043107891.1

47. Linear diguanylate phosphodiesterase
   H2O + 5-Phosphoguanylyl(3->5)guanosine → 2 GMP + H+  (cytosol)

48. Guanylate kinase (GMP:ATP), EC 2.7.4.8
   ATP + GMP ⇌ ADP + GDP  (cytosol)
   Genes: WP_043109727.1

49. 5'-nucleotidase (GMP), EC 3.1.3.5
   GMP + H2O → Guanosine + Phosphate  (cytosol)
   Genes: WP_043107604.1 or WP_043107891.1

50. Guanosine kinase, EC 2.7.1.73
   ATP + Guanosine → ADP + GMP + H+  (cytosol)

51. Nucleoside-diphosphate kinase (ATP:GDP), EC 2.7.4.6
   ATP + GDP ⇌ ADP + GTP  (cytosol)
   Genes: WP_043107636.1 or WP_043108022.1

52. Nucleoside-diphosphate kinase (ATP:UDP), EC 2.7.4.6
   ATP + UDP ⇌ ADP + UTP  (cytosol)
   Genes: WP_043107636.1 or WP_043108022.1

53. Nucleoside triphosphate pyrophosphorylase (utp), EC 3.6.1.8
   H2O + UTP → H+ + Diphosphate + UMP  (cytosol)
   Genes: WP_043108294.1

54. Ribonucleoside triphosphate reductase  UTP, EC 1.17.4.2
   Reduced thioredoxin + UTP → DUTP + H2O + Oxidized thioredoxin  (cytosol)
   Genes: WP_043107054.1

55. Nicotinate-nucleotide adenylyltransferase, EC 2.7.7.18
   ATP + H+ + Nicotinate D-ribonucleotide ⇌ Deamino-NAD+ + Diphosphate  (cytosol)
   Genes: WP_043108867.1

56. 5'-nucleotidase (CMP), EC 3.1.3.91
   CMP + H2O → Cytidine + Phosphate  (cytosol)
   Genes: WP_043107604.1 or WP_043107891.1

57. ATP:cytidine 5'-phosphotransferase, EC 2.7.1.48
   ATP + Cytidine → ADP + CMP + H+  (cytosol)

58. 5'-nucleotidase (AMP), EC 3.1.3.5
   AMP + H2O → Adenosine + Phosphate  (cytosol)
   Genes: WP_043107604.1 or WP_043107891.1

59. Adenosine kinase, EC 2.7.1.74
   Adenosine + ATP → ADP + AMP + H+  (cytosol)
   Genes: WP_043108022.1 or WP_043108025.1 or WP_043108910.1

60. Nucleoside-triphosphatase (GTP), EC 3.6.5.6
   GTP + H2O → GDP + H+ + Phosphate  (cytosol)
   Genes: WP_043107533.1

61. Nucleoside triphosphate pyrophosphorylase (gtp), EC 3.6.1.8
   GTP + H2O → GMP + H+ + Diphosphate  (cytosol)
   Genes: WP_043107116.1 or WP_043108294.1

62. Nucleoside triphosphate pyrophosphorylase (atp), EC 3.6.1.8
   ATP + H2O → AMP + H+ + Diphosphate  (cytosol)
   Genes: WP_043108294.1

63. Ribonucleoside-diphosphate reductase (ADP), EC 1.17.4.1
   ADP + Reduced thioredoxin → DADP + H2O + Oxidized thioredoxin  (cytosol)
   Genes: WP_043106838.1 or WP_043107671.1 or WP_052199484.1 or (WP_043107295.1 and WP_043107296.1)

64. Deoxyadenylate kinase, EC 2.7.4.3
   ATP + DAMP ⇌ ADP + DADP  (cytosol)
   Genes: WP_043107517.1 or WP_043108022.1 or WP_043108025.1

65. Nucleoside-diphosphate kinase (ATP:dADP), EC 2.7.4.6
   ATP + DADP ⇌ ADP + DATP  (cytosol)
   Genes: WP_043107636.1 or WP_043108022.1

66. DATP amine hydrolysis (spontaneous)
   DATP + H+ + H2O → DITP + Ammonium  (cytosol)
   Genes: none (spontaneous)

67. Nucleoside triphosphate pyrophosphorylase (ditp), EC 3.6.1.66
   DITP + H2O → DIMP + H+ + Diphosphate  (cytosol)
   Genes: WP_043108661.1

68. 5'-nucleotidase (dIMP)
   DIMP + H2O → Deoxyinosine + Phosphate  (cytosol)
   Genes: WP_043107891.1

69. Nucleoside triphosphate pyrophosphorylase (datp), EC 3.6.1.19
   DATP + H2O → DAMP + H+ + Diphosphate  (cytosol)
   Genes: WP_043108294.1 or WP_070104732.1

70. 5'-nucleotidase (dAMP), EC 3.1.3.89
   DAMP + H2O → Deoxyadenosine + Phosphate  (cytosol)
   Genes: WP_043107891.1

71. Ribonucleoside-diphosphate reductase (GDP), EC 1.17.4.1
   GDP + Reduced thioredoxin → DGDP + H2O + Oxidized thioredoxin  (cytosol)
   Genes: WP_043106838.1 or WP_043107671.1 or WP_052199484.1 or (WP_043107295.1 and WP_043107296.1)

72. Deoxyguanylate kinase (dGMP:ATP), EC 2.7.4.8
   ATP + DGMP ⇌ ADP + DGDP  (cytosol)
   Genes: WP_043109727.1

73. Nucleoside-diphosphate kinase (ATP:dGDP), EC 2.7.4.6
   ATP + DGDP ⇌ ADP + DGTP  (cytosol)
   Genes: WP_043107636.1 or WP_043108022.1

74. Nucleoside triphosphate pyrophosphorylase (dgtp), EC 3.6.1.19
   DGTP + H2O → DGMP + H+ + Diphosphate  (cytosol)
   Genes: WP_043107116.1 or WP_043108294.1

75. 5'-nucleotidase (dGMP), EC 3.1.3.89
   DGMP + H2O → Deoxyguanosine + Phosphate  (cytosol)
   Genes: WP_043107891.1

76. Nucleoside triphosphate tripolyhydrolase, EC 3.1.5.1
   DGTP + H2O → Deoxyguanosine + Inorganic triphosphate  (cytosol)
   Genes: WP_043108295.1

77. Ribonucleoside-diphosphate reductase (UDP), EC 1.17.4.1
   Reduced thioredoxin + UDP → DUDP + H2O + Oxidized thioredoxin  (cytosol)
   Genes: WP_043106838.1 or WP_043107671.1 or WP_052199484.1 or (WP_043107295.1 and WP_043107296.1)

78. Ribonucleoside triphosphate reductase  ATP, EC 1.17.4.2
   ATP + Reduced thioredoxin → DATP + H2O + Oxidized thioredoxin  (cytosol)
   Genes: WP_043107054.1

79. Ribonucleoside-triphosphate reductase (ATP) (flavodoxin)
   ATP + Flavodoxin (reduced) - obsolete → DATP + H2O + Flavodoxin (oxidized) - obsolete  (cytosol)

80. Ribonucleoside triphosphate reductase  GTP, EC 1.17.4.2
   GTP + Reduced thioredoxin → DGTP + H2O + Oxidized thioredoxin  (cytosol)
   Genes: WP_043107054.1

Subsystem: Nucleotide Salvage Pathway